Alanine, aspartate and glutamate metabolism in Lactobacillus delbrueckii subsp. bulgaricus (strain ND02)
Subsystem of Path2Models BMID000000141793, a genome-scale metabolic model of Lactobacillus delbrueckii subsp. bulgaricus (strain ND02). It holds 20 reactions and 23 genes.
The model assigns no subsystems; reactions are grouped by the KEGG pathway of their KEGG reaction, so a group may be only a fragment of its pathway. Arrows are two-way because the pipeline did not curate directions.

reaction | equation | compartment | EC | gene rule | PMID
MNXR55597_i: 5-phosphoribosylamine:diphosphate phospho-alpha-D-ribosyltransferase (glutamate-amidating) | H2O + L-glutamine zwitterion + 5-phosphoribosyl diphosphate <-> diphosphate(3-) + 5-phosphonato-D-ribosylaminium(1-) + L-glutamate | intracellular | 2.4.2.14 | LDBND_1368 | -
MNXR33037_i: hydrogen-carbonate:L-glutamine amido-ligase (ADP-forming, carbamate-phosphorylating) | H2O + 2 ATP + L-glutamine zwitterion + bicarbonate <-> 2 H(+) + carbamoyl phosphate(2-) + 2 ADP + L-glutamate + phosphate | intracellular | 6.3.5.5 | LDBND_0419 or LDBND_0916 or LDBND_0917 or LDBND_1006 or LDBND_1007 | -
MNXR856_i: carbamoyl-phosphate:L-aspartate carbamoyltransferase | H(+) + N-carbamoyl-L-aspartate(2-) + phosphate <-> carbamoyl phosphate(2-) + L-aspartate(1-) | intracellular | 2.1.3.2 | LDBND_0932 | -
MNXR54990_i: IMP:L-aspartate ligase (GDP-forming) | H(+) + IMP(2-) + L-aspartate(1-) + GTP <-> 2 H(+) + GDP(2-) + N(6)-(1,2-dicarboxylatoethyl)-AMP(4-) + phosphate | intracellular | 6.3.4.4 | LDBND_0248 | -
MNXR514_i: N6-(1,2-dicarboxyethyl)AMP AMP-lyase (fumarate-forming) | AMP + fumarate(2-) <-> N(6)-(1,2-dicarboxylatoethyl)-AMP(4-) | intracellular | 4.3.2.2 | LDBND_1373 | -
MNXR844_i: L-aspartate:ammonia ligase (AMP-forming) | H(+) + diphosphate(3-) + AMP + L-asparagine zwitterion <-> NH4(+) + ATP + L-aspartate(1-) | intracellular | 6.3.1.1, 6.3.5.4 | LDBND_1073 or LDBND_0200 or LDBND_0274 or LDBND_0839 | -
MNXR33036_i: L-aspartate:L-glutamine amido-ligase (AMP-forming) | H2O + ATP + L-glutamine zwitterion + L-aspartate(1-) <-> H(+) + diphosphate(3-) + AMP + L-asparagine zwitterion + L-glutamate | intracellular | 6.3.5.4 | LDBND_0200 or LDBND_0839 or LDBND_0274 or LDBND_1073 | -
MNXR842_i: L-Asparagine amidohydrolase | NH4(+) + L-aspartate(1-) <-> L-asparagine zwitterion + H2O | intracellular | 3.5.1.1, 3.5.1.38, 3.5.5.4 | LDBND_0274 or LDBND_0200 or LDBND_0839 or LDBND_1073 | -
MNXR32767_i: L-Glutamate:ammonia ligase (ADP-forming) | H(+) + L-glutamine zwitterion + ADP + phosphate <-> NH4(+) + ATP + L-glutamate | intracellular | 6.3.1.2 | LDBND_1408 | -
MNXR37162_i: L-glutamine:D-fructose-6-phosphate isomerase (deaminating) | L-glutamine zwitterion + beta-D-fructofuranose 6-phosphate(2-) <-> 2-ammonio-2-deoxy-D-glucopyranose 6-phosphate(1-) + L-glutamate | intracellular | 2.6.1.16 | LDBND_0438 or LDBND_0144 or LDBND_2026 | -
MNXR32746_i: L-Glutamine amidohydrolase | H2O + L-glutamine zwitterion <-> NH4(+) + L-glutamate | intracellular | 1.4.1.13, 1.4.7.1, 3.5.1.2, 3.5.1.38, 4.3.3.6, 6.3.5.4, 6.3.5.5 | LDBND_1408 | -
MNXR31608_i: L-glutamate:NAD+ oxidoreductase (transaminating) | H(+) + NADH(2-) + 2-oxoglutarate + L-glutamine zwitterion <-> NAD(+) + 2 L-glutamate | intracellular | 1.4.1.14 | LDBND_0200 or LDBND_0839 | -
MNXR31609_i: L-Glutamate:NADP+ oxidoreductase (transaminating) | H(+) + 2-oxoglutarate + L-glutamine zwitterion + NADPH <-> NADP(+) + 2 L-glutamate | intracellular | 1.4.1.13 | LDBND_0200 or LDBND_0839 | -
MNXR4910_i: Succinate-semialdehyde:NADP+ oxidoreductase | 2 H(+) + succinate(2-) + NADPH <-> 4-oxobutanoate + H2O + NADP(+) | intracellular | 1.2.1.16, 1.2.1.79 | LDBND_1736 | -
MNXR4909_i: Succinate-semialdehyde:NAD+ oxidoreductase | 2 H(+) + NADH(2-) + succinate(2-) <-> 4-oxobutanoate + H2O + NAD(+) | intracellular | 1.2.1.16, 1.2.1.24 | LDBND_1736 | -
MNXR869_i: L-Aspartate ammonia-lyase | NH4(+) + fumarate(2-) <-> L-aspartate(1-) | intracellular | 3.5.1.38, 4.3.1.1 | LDBND_1651 | -
MNXR6487_i: aspartate racemase | D-aspartate(1-) <-> L-aspartate(1-) | intracellular | 5.1.1.13 | LDBND_1889 | -
MNXR783_i: L-Citrulline:L-aspartate ligase (AMP-forming) | H(+) + diphosphate(3-) + AMP + (N(omega)-L-arginino)succinate(1-) <-> L-citrulline zwitterion + ATP + L-aspartate(1-) | intracellular | 6.3.4.5 | LDBND_0788 | -
MNXR6370_i: Carbon-dioxide:ammonia ligase (ADP-forming,carbamate-phosphorylating) | 3 H(+) + carbamoyl phosphate(2-) + 2 ADP + phosphate <-> CO(2) + NH4(+) + H2O + 2 ATP | intracellular | 6.3.4.16 | LDBND_1720 | -
MNXR782_i: 2-(Nomega-L-arginino)succinate arginine-lyase (fumarate-forming) | L-argininium(1+) + fumarate(2-) <-> (N(omega)-L-arginino)succinate(1-) | intracellular | 4.3.2.1 | LDBND_0789 | -